Lactobacillus casei W56 (Tjmoutinho/Lactobacillus): Inositol phosphate metabolism
Organism: Lacticaseibacillus casei W56
6 reactions and 6 genes.
The model file names no subsystems; reactions are grouped by the subsystem or pathway that their identifiers have in BiGG, VMH, KEGG or MetaCyc, so a group may be only a fragment of its pathway.

1. 1D-myo-Inositol 1-phosphate phosphohydrolase, EC 3.1.3.25
   H2O + Inositol 1-phosphate => Phosphate + L-Inositol  (cytosol)
   Genes: 1215914_._3_._peg_._1562

2. ATP:1D-myo-inositol-1,3,4,6-tetrakisphosphate 5-phosphotransferase, EC 2.7.1.140
   ATP + Inositol 1,3,4,6-tetrakisphosphate <=> ADP + Inositol 1,3,4,5,6-pentakisphosphate  (cytosol)
   Genes: 1215914_._3_._peg_._2899 or 1215914_._3_._peg_._759

3. 1D-myo-Inositol 4-phosphate phosphohydrolase, EC 3.1.3.25
   H2O + Inositol 4-phosphate => Phosphate + L-Inositol  (cytosol)
   Genes: 1215914_._3_._peg_._1562

4. 2,4,6/3,5-Pentahydroxycyclohexanone hydro-lyase, EC 4.2.1.44
   2-Inosose => H2O + DKDI  (cytosol)
   Genes: 1215914_._3_._peg_._230

5. 3D-(3,5/4)-Trihydroxycyclohexane-1,2-dione acylhydrolase (decyclizing), EC 3.7.1.-, 3.7.1.22
   H2O + DKDI => H+ + 5-Deoxy glucuronic acid  (cytosol)
   Genes: 1215914_._3_._peg_._227

6. 5-Deoxy-glucuranate isomerase, EC 5.3.1.-
   5-Deoxy glucuronic acid <=> DKH  (cytosol)
   Genes: 1215914_._3_._peg_._225

Genes: 1215914_._3_._peg_._1562, 1215914_._3_._peg_._2899, 1215914_._3_._peg_._759, 1215914_._3_._peg_._225, 1215914_._3_._peg_._230, 1215914_._3_._peg_._227